Organism: Bos taurus
Category: Metabolite Pathway / Metabolic
Propagated by homology from SMP0018993

Reactions among these elements:
1. Dihydroxyacetone phosphate + NADH => Glycerol 3-phosphate + NAD; catalysed by Glycerol-3-phosphate dehydrogenase [NAD(+)], cytoplasmic (GPD1)
2. Eicosanoyl-CoA + Glycerol 3-phosphate => Coenzyme A + LysoPA(20:0/0:0); catalysed by Glycerol-3-phosphate acyltransferase (GNPAT)
3. LysoPA(20:0/0:0) + Docosanoyl-CoA => Coenzyme A + PA(20:0/22:0); catalysed by 1-Acyl-sn-glycerol-3-phosphate acyltransferase (AGPAT1)
4. PA(20:0/22:0) + Water => DG(20:0/22:0/0:0) + Phosphate; catalysed by Phosphatidate phosphatase
5. DG(20:0/22:0/0:0) + Stearidonoyl-CoA => TG(20:0/22:0/18:4(6Z,9Z,12Z,15Z)) + Coenzyme A; catalysed by Diacylglycerol O-acyltransferase

Proteins:
Glycerol-3-phosphate dehydrogenase [NAD(+)], cytoplasmic (GPD1, Q5EA88)

Metabolites:
Coenzyme A; DG(20:0/22:0/0:0); Dihydroxyacetone phosphate; Docosanoyl-CoA; Eicosanoyl-CoA; Glycerol 3-phosphate; Hydrogen Ion; LysoPA(20:0/0:0); NAD; NADH; PA(20:0/22:0); Phosphate; Stearidonoyl-CoA; TG(20:0/22:0/18:4(6Z,9Z,12Z,15Z)); Water

Summary:
A triglyceride (TG, triacylglycerol, TAG, or triacylglyceride) is an ester derived from glycerol and three fatty acids. Triglycerides are the main constituents of body fat in humans and other animals, as well as vegetable fat. They are also present in the blood to enable the bidirectional transference of adipose fat and blood glucose from the liver, and are a major component of human skin oils. (Wikipedia) De novo biosynthesis of triglycerides is also known as the phosphatidic acid pathway, and it is mainly associated with the liver and adipose tissue. All membrane-localized enzymes are coloured dark green in the image. First, dihydroxyacetone phosphate (or glycerone phosphate) from glycolysis is used by the cytosolic enzyme glycerol-3-phosphate dehydrogenase [NAD(+)] to synthesize sn-glycerol 3-phosphate. Second, the mitochondrial outer membrane enzyme glycerol-3-phosphate acyltransferase esterifies an acyl-group to the sn-1 position of sn-glycerol 3-phosphate to form 1-acyl-sn-glycerol 3-phosphate (lysophosphatidic acid or LPA). The next three steps are localized to the endoplasmic reticulum membrane. The enzyme 1-acyl-sn-glycerol-3-phosphate acyltransferase converts LPA into phosphatidic acid (1,2-diacyl-sn-glycerol 3-phosphate) by esterifying an acyl-group to the sn-2 position of the glycerol backbone. Next, magnesium-dependent phosphatidate phosphatase catalyzes the conversion of phosphatidic acid into diacylglycerol. Last, the enzyme diacylglycerol O-acyltransferase synthesizes triacylglycerol from diacylglycerol and a fatty acyl-CoA.

References:
PMID 16305752, PMID 16276094, PMID 11860120, PMID 19393038, PMID 11827942, PMID 12077321

Pathway: De Novo Triacylglycerol Biosynthesis TG(20:0/22:0/18:4(6Z,9Z,12Z,15Z)) (SMP0152659)